# Ribosome - Klebsiella pneumoniae blaNDM-1
KEGG pathway kpb03010
Organism: Klebsiella pneumoniae blaNDM-1 (Prokaryotes > Bacteria > Enterobacteria > Klebsiella)
Derived from the reference map by orthology, which does not show that the pathway is active here.
Class: Genetic Information Processing > Translation

## Genes
rpsA (FH42_00590): 30S ribosomal protein S1 [K02945]
FH42_21755: 30S ribosomal protein S2 [K02967]
FH42_14895: 30S ribosomal protein S3 [K02982]
FH42_14810: 30S ribosomal protein S4 [K02986]
FH42_14840: 30S ribosomal protein S5 [K02988]
rpsF (FH42_19345): 30S ribosomal protein S6 [K02990]
FH42_14960: 30S ribosomal protein S7 [K02992]
FH42_14855: 30S ribosomal protein S8 [K02994]
FH42_14515: 30S ribosomal protein S9 [K02996]
rpsJ (FH42_14930): 30S ribosomal protein S10 [K02946]
FH42_14815: 30S ribosomal protein S11 [K02948]
FH42_14965: 30S ribosomal protein S12 [K02950]
FH42_14820: 30S ribosomal protein S13 [K02952]
rpsN (FH42_14860): 30S ribosomal protein S14 [K02954]
FH42_14235: 30S ribosomal protein S15 [K02956]
FH42_10770: 30S ribosomal protein S16 [K02959]
FH42_14880: 30S ribosomal protein S17 [K02961]
rpsR (FH42_19355): 30S ribosomal protein S18 [K02963]
FH42_14905: 30S ribosomal protein S19 [K02965]
rpsT (FH42_20900): 30S ribosomal protein S20 [K02968]
rpsU (FH42_13640): 30S ribosomal protein S21 [K02970]
FH42_18170: 50S ribosomal protein L1 [K02863]
FH42_14910: 50S ribosomal protein L2 [K02886]
FH42_14925: 50S ribosomal protein L3 [K02906]
rplD (FH42_14920): 50S ribosomal protein L4 [K02926]
FH42_14865: 50S ribosomal protein L5 [K02931]
FH42_14850: 50S ribosomal protein L6 [K02933]
rplL (FH42_18180): 50S ribosomal protein L7/L12 [K02935]
rplI (FH42_19360): 50S ribosomal protein L9 [K02939]
rplJ (FH42_18175): 50S ribosomal protein L10 [K02864]
FH42_18165: 50S ribosomal protein L11 [K02867]
FH42_14520: 50S ribosomal protein L13 [K02871]
FH42_14875: 50S ribosomal protein L14 [K02874]
FH42_14830: 50S ribosomal protein L15 [K02876]
FH42_14890: 50S ribosomal protein L16 [K02878]
rplQ (FH42_14800): 50S ribosomal protein L17 [K02879]
FH42_14845: 50S ribosomal protein L18 [K02881]
FH42_10755: 50S ribosomal protein L19 [K02884]
rplT (FH42_07000): 50S ribosomal protein L20 [K02887]
rplU (FH42_14350): 50S ribosomal protein L21 [K02888]
FH42_14900: 50S ribosomal protein L22 [K02890]
rplW (FH42_14915): 50S ribosomal protein L23 [K02892]
rplX (FH42_14870): 50S ribosomal protein L24 [K02895]
FH42_09210: 50S ribosomal protein L25 [K02897]
rpmA (FH42_14345): 50S ribosomal protein L27 [K02899]
rpmB (FH42_16245): 50S ribosomal protein L28 [K02902]
FH42_14885: 50S ribosomal protein L29 [K02904]
rpmD (FH42_14835): 50S ribosomal protein L30 [K02907]
rpmE (FH42_17510): 50S ribosomal protein L31 [K02909]
FH42_23115: 50S ribosomal protein L31 [K02909]
rpmF (FH42_01285): 50S ribosomal protein L32 [K02911]
rpmG (FH42_16240): 50S ribosomal protein L33 [K02913]
rpmH (FH42_16920): 50S ribosomal protein L34 [K02914]
FH42_07005: 50S ribosomal protein L35 [K02916]
rpmJ (FH42_23120): 50S ribosomal protein L36 [K02919]
FH42_10680: 16S ribosomal RNA [K01977]
FH42_17155: 16S ribosomal RNA [K01977]
FH42_18090: 16S ribosomal RNA [K01977]
FH42_17645: 16S ribosomal RNA [K01977]
FH42_21920: 16S ribosomal RNA [K01977]
FH42_14720: 16S ribosomal RNA [K01977]
FH42_18310: 16S ribosomal RNA [K01977]
FH42_20170: 16S ribosomal RNA [K01977]
FH42_18320: 23S ribosomal RNA [K01980]
FH42_17165: 23S ribosomal RNA [K01980]
FH42_10670: 23S ribosomal RNA [K01980]
FH42_17660: 23S ribosomal RNA [K01980]
FH42_21935: 23S ribosomal RNA [K01980]
FH42_14715: 23S ribosomal RNA [K01980]
FH42_18105: 23S ribosomal RNA [K01980]
FH42_20180: 23S ribosomal RNA [K01980]
FH42_10665: 5S ribosomal RNA [K01985]
FH42_21940: 5S ribosomal RNA [K01985]
FH42_14710: 5S ribosomal RNA [K01985]
FH42_20185: 5S ribosomal RNA [K01985]
FH42_18110: 5S ribosomal RNA [K01985]
FH42_17665: 5S ribosomal RNA [K01985]
FH42_18325: 5S ribosomal RNA [K01985]
FH42_17170: 5S ribosomal RNA [K01985]
FH42_14700: 5S ribosomal RNA [K01985]
